# Biosynthesis of amino acids - Candidatus Paracaedimonas acanthamoebae
KEGG pathway caq01230
Organism: Candidatus Paracaedimonas acanthamoebae (Prokaryotes > Bacteria > Alphaproteobacteria > Paracaedimonas)
The steps and any description are KEGG's general ones. This genome's genes are matched to them by orthology.
Class: Pathway map

This map presents a modular architecture of the biosynthesis pathways of twenty amino acids, which may be viewed as consisting of the core part and its extensions. The core part is the KEGG module for conversion of three-carbon compounds from glyceraldehyde-3P to pyruvate, together with the pathways around serine and glycine. This KEGG module is the most conserved one in the KEGG MODULE database and is found in almost all the completely sequenced genomes. The extensions are the pathways containing the reaction modules RM001, RM033, RM032, and RM002 for biosynthesis of branched-chain amino acids (left) and basic amino acids (bottom), and the pathways for biosynthesis of histidine and aromatic amino acids (top right). It is interesting to note that the so-called essential amino acids that cannot be synthesized in human and other organisms generally appear in these extensions. Furthermore, the bottom extension of basic amino acids appears to be most divergent containing multiple pathways for lysine biosynthesis and multiple gene sets for arginine biosynthesis.

## Glycolysis, core module involving three-carbon compounds (module M00002, complete in this genome)
(1) Glycerone phosphate <=> D-Glyceraldehyde 3-phosphate. D-Glyceraldehyde 3-phosphate <=> Glycerone phosphate (R01015, EC 5.3.1.1). Catalysed by triosephosphate isomerase (TIM): IM40_03130.
(2) D-Glyceraldehyde 3-phosphate <=> 3-Phospho-D-glyceroyl phosphate. D-Glyceraldehyde 3-phosphate + Orthophosphate + NAD+ <=> 3-Phospho-D-glyceroyl phosphate + NADH + H+ (R01061, EC 1.2.1.12). Catalysed by glyceraldehyde 3-phosphate dehydrogenase (phosphorylating): gapA (IM40_04280).
(3) 3-Phospho-D-glyceroyl phosphate <=> 3-Phospho-D-glycerate. ATP + 3-Phospho-D-glycerate <=> ADP + 3-Phospho-D-glyceroyl phosphate (R01512, EC 2.7.2.3). Catalysed by phosphoglycerate kinase: pgk (IM40_07085).
(4) 3-Phospho-D-glycerate <=> 2-Phospho-D-glycerate. 2-Phospho-D-glycerate <=> 3-Phospho-D-glycerate (R01518, EC 5.4.2.12). Catalysed by 2,3-bisphosphoglycerate-independent phosphoglycerate mutase: IM40_03405.
(5) 2-Phospho-D-glycerate <=> Phosphoenolpyruvate. 2-Phospho-D-glycerate <=> Phosphoenolpyruvate + H2O (R00658, EC 4.2.1.11). Catalysed by enolase 1/2/3: eno (IM40_05155).
(6) Phosphoenolpyruvate => Pyruvate. ATP + Pyruvate <=> ADP + Phosphoenolpyruvate (R00200, EC 2.7.1.40). Catalysed by pyruvate kinase: IM40_06655.

## Pentose phosphate pathway, non-oxidative phase, fructose-6P => ribose-5P (module M00007, complete in this genome)
(1) D-Fructose 6-phosphate + D-Glyceraldehyde 3-phosphate <=> D-Erythrose 4-phosphate + D-Xylulose 5-phosphate (R01067, EC 2.2.1.1). Catalysed by transketolase: IM40_04285.
(2) D-Erythrose 4-phosphate + D-Fructose 6-phosphate <=> Sedoheptulose 7-phosphate + D-Glyceraldehyde 3-phosphate. Sedoheptulose 7-phosphate + D-Glyceraldehyde 3-phosphate <=> D-Erythrose 4-phosphate + D-Fructose 6-phosphate (R08575, EC 2.2.1.2). Catalysed by transaldolase: IM40_05400.
(3) Sedoheptulose 7-phosphate + D-Glyceraldehyde 3-phosphate <=> D-Ribose 5-phosphate + D-Xylulose 5-phosphate (R01641, EC 2.2.1.1). Catalysed by transketolase: IM40_04285.
(4) D-Xylulose 5-phosphate <=> D-Ribulose 5-phosphate. D-Ribulose 5-phosphate <=> D-Xylulose 5-phosphate (R01529, EC 5.1.3.1). Catalysed by ribulose-phosphate 3-epimerase: IM40_08640.
(5) D-Ribulose 5-phosphate <=> D-Ribose 5-phosphate. D-Ribose 5-phosphate <=> D-Ribulose 5-phosphate (R01056, EC 5.3.1.6). Catalysed by ribose 5-phosphate isomerase B: IM40_06585.

## Citrate cycle, first carbon oxidation, oxaloacetate => 2-oxoglutarate (module M00010, complete in this genome)
(1) Oxaloacetate + Acetyl-CoA => Citrate. Citrate + CoA <=> Acetyl-CoA + H2O + Oxaloacetate (R00351, EC 2.3.3.1). Catalysed by citrate synthase: gltA (IM40_05480).
(2) Citrate => Isocitrate. Citrate <=> cis-Aconitate + H2O (R01325, EC 4.2.1.3). Catalysed by aconitate hydratase A / 2-methylisocitrate dehydratase: IM40_07660. Then: Isocitrate <=> cis-Aconitate + H2O (R01900, EC 4.2.1.3). Catalysed by aconitate hydratase A / 2-methylisocitrate dehydratase: IM40_07660. Alternatively: Citrate <=> Isocitrate (R01324, EC 4.2.1.3). Catalysed by aconitate hydratase A / 2-methylisocitrate dehydratase: IM40_07660.
(3) Isocitrate => 2-Oxoglutarate. Isocitrate + NADP+ <=> Oxalosuccinate + NADPH + H+ (R01899, EC 1.1.1.42). Catalysed by isocitrate dehydrogenase: IM40_01815. Then: Oxalosuccinate <=> 2-Oxoglutarate + CO2 (R00268, EC 1.1.1.42). Catalysed by isocitrate dehydrogenase: IM40_01815. Alternatively: Isocitrate + NADP+ <=> 2-Oxoglutarate + CO2 + NADPH + H+ (R00267, EC 1.1.1.42). Catalysed by isocitrate dehydrogenase: IM40_01815.

## Lysine biosynthesis, succinyl-DAP pathway, aspartate => lysine (module M00016, partly present)
(1) L-Aspartate => 4-Phospho-L-aspartate. ATP + L-Aspartate <=> ADP + 4-Phospho-L-aspartate (R00480, EC 2.7.2.4). Catalysed by aspartate kinase: IM40_07170.
(2) 4-Phospho-L-aspartate => L-Aspartate 4-semialdehyde. L-Aspartate 4-semialdehyde + Orthophosphate + NADP+ <=> 4-Phospho-L-aspartate + NADPH + H+ (R02291, EC 1.2.1.11). Catalysed by aspartate-semialdehyde dehydrogenase: IM40_07520.
(3) L-Aspartate 4-semialdehyde => (2S,4S)-4-Hydroxy-2,3,4,5-tetrahydrodipicolinate. L-Aspartate 4-semialdehyde + Pyruvate <=> (2S,4S)-4-Hydroxy-2,3,4,5-tetrahydrodipicolinate + H2O (R10147, EC 4.3.3.7). Catalysed by 4-hydroxy-tetrahydrodipicolinate synthase: IM40_06140.
(4) (2S,4S)-4-Hydroxy-2,3,4,5-tetrahydrodipicolinate => 2,3,4,5-Tetrahydrodipicolinate. 2,3,4,5-Tetrahydrodipicolinate + NAD+ + H2O <=> (2S,4S)-4-Hydroxy-2,3,4,5-tetrahydrodipicolinate + NADH + H+ (R04198, EC 1.17.1.8). Catalysed by 4-hydroxy-tetrahydrodipicolinate reductase: IM40_06680. Alternatively: 2,3,4,5-Tetrahydrodipicolinate + NADP+ + H2O <=> (2S,4S)-4-Hydroxy-2,3,4,5-tetrahydrodipicolinate + NADPH + H+ (R04199, EC 1.17.1.8). Catalysed by 4-hydroxy-tetrahydrodipicolinate reductase: IM40_06680.
(5) 2,3,4,5-Tetrahydrodipicolinate => N-Succinyl-2-L-amino-6-oxoheptanedioate. Succinyl-CoA + 2,3,4,5-Tetrahydrodipicolinate + H2O <=> CoA + N-Succinyl-2-L-amino-6-oxoheptanedioate (R04365, EC 2.3.1.117). Catalysed by 2,3,4,5-tetrahydropyridine-2,6-dicarboxylate N-succinyltransferase: IM40_01015.
(6) N-Succinyl-2-L-amino-6-oxoheptanedioate => N-Succinyl-LL-2,6-diaminoheptanedioate. Reaction R04475. No gene is listed for this step.
(7) N-Succinyl-LL-2,6-diaminoheptanedioate => LL-2,6-Diaminoheptanedioate. N-Succinyl-LL-2,6-diaminoheptanedioate + H2O <=> Succinate + LL-2,6-Diaminoheptanedioate (R02734, EC 3.5.1.18). Catalysed by succinyl-diaminopimelate desuccinylase: IM40_01010.
(8) LL-2,6-Diaminoheptanedioate <=> meso-2,6-Diaminoheptanedioate (R02735, EC 5.1.1.7). Catalysed by diaminopimelate epimerase: IM40_04110.
(9) meso-2,6-Diaminoheptanedioate => L-Lysine. Reaction R00451. No gene is listed for this step.

## Further reactions
Shikimate => Shikimate 3-phosphate. ATP + Shikimate <=> ADP + Shikimate 3-phosphate (R02412, EC 2.7.1.71). Catalysed by shikimate kinase: IM40_04045.
D-Fructose 6-phosphate <=> D-Fructose 1,6-bisphosphate. ATP + D-Fructose 6-phosphate <=> ADP + D-Fructose 1,6-bisphosphate (R00756, EC 2.7.1.11). Catalysed by ATP-dependent phosphofructokinase / diphosphate-dependent phosphofructokinase: IM40_04950.
D-Fructose 1,6-bisphosphate <=> D-Glyceraldehyde 3-phosphate. D-Fructose 1,6-bisphosphate <=> Glycerone phosphate + D-Glyceraldehyde 3-phosphate (R01068, EC 4.1.2.13). Catalysed by fructose-bisphosphate aldolase, class I: IM40_00450.
3-Phosphonooxypyruvate <=> O-Phospho-L-serine. O-Phospho-L-serine + 2-Oxoglutarate <=> 3-Phosphonooxypyruvate + L-Glutamate (R04173, EC 2.6.1.52). Catalysed by phosphoserine aminotransferase: IM40_04165.
Phenylpyruvate => L-Phenylalanine. L-Phenylalanine + 2-Oxoglutarate <=> Phenylpyruvate + L-Glutamate (R00694, EC 2.6.1.1). Catalysed by aspartate aminotransferase: IM40_08660.
3-(4-Hydroxyphenyl)pyruvate => L-Tyrosine. L-Tyrosine + 2-Oxoglutarate <=> 3-(4-Hydroxyphenyl)pyruvate + L-Glutamate (R00734, EC 2.6.1.1). Catalysed by aspartate aminotransferase: IM40_08660.
D-Ribose 5-phosphate => 5-Phospho-alpha-D-ribose 1-diphosphate. ATP + D-Ribose 5-phosphate <=> AMP + 5-Phospho-alpha-D-ribose 1-diphosphate (R01049, EC 2.7.6.1). Catalysed by ribose-phosphate pyrophosphokinase: IM40_03275.
L-Aspartate <=> Oxaloacetate. L-Aspartate + 2-Oxoglutarate <=> Oxaloacetate + L-Glutamate (R00355, EC 2.6.1.1). Catalysed by aspartate aminotransferase: IM40_08660.
L-Aspartate => L-Asparagine. ATP + L-Aspartate + L-Glutamine + H2O <=> AMP + Diphosphate + L-Asparagine + L-Glutamate (R00578, EC 6.3.5.4). Catalysed by asparagine synthase (glutamine-hydrolysing): IM40_00090, IM40_00140, IM40_04770.
Glycine <=> L-Serine. 5,10-Methylenetetrahydrofolate + Glycine + H2O <=> Tetrahydrofolate + L-Serine (R00945, EC 2.1.2.1). Catalysed by glycine hydroxymethyltransferase: glyA (IM40_03325).

## Modules complete in this genome
Citrate cycle, first carbon oxidation, oxaloacetate => 2-oxoglutarate (M00010)
Glycolysis, core module involving three-carbon compounds (M00002)
PRPP biosynthesis, ribose-5P => PRPP (M00005)
Pentose phosphate pathway, non-oxidative phase, fructose-6P => ribose-5P (M00007)
